SRR9222047.asm1 (Gibbons-Lab/2021_microbiome_course_data): Transport, Outer Membrane Porin
Organism: an organism or community that the file does not name
64 reactions and 1 gene.
The model file names no subsystems; reactions are grouped by the subsystem or pathway that their identifiers have in BiGG, VMH, KEGG or MetaCyc, so a group may be only a fragment of its pathway.

reaction | equation | compartment | EC | gene rule | PMID
23CAMPtex: 23cAMP transport via diffusion (extracellular to periplasm) | 2',3'-Cyclic AMP [extracellular space] ⇌ 2',3'-Cyclic AMP [periplasm] | several | - | - | -
23CCMPtex: 23cCMP transport via diffusion (extracellular to periplasm) | 2',3'-Cyclic CMP [extracellular space] ⇌ 2',3'-Cyclic CMP [periplasm] | several | - | - | -
23CGMPtex: 23cGMP transport via diffusion (extracellular to periplasm) | 2',3'-Cyclic GMP [extracellular space] ⇌ 2',3'-Cyclic GMP [periplasm] | several | - | - | -
23CUMPtex: 23cUMP transport via diffusion (extracellular to periplasm) | 2',3'-Cyclic UMP [extracellular space] ⇌ 2',3'-Cyclic UMP [periplasm] | several | - | - | -
26DAHtex: Meso-2,6-Diaminoheptanedioate transport via diffusion (extracellular to periplasm) | Meso-2,6-Diaminoheptanedioate [extracellular space] ⇌ Meso-2,6-Diaminoheptanedioate [periplasm] | several | - | - | -
ACMANAtex: N-acetyl-D-mannosamine transport via diffusion (extracellular to periplasm) | N-Acetyl-D-mannosamine [extracellular space] ⇌ N-Acetyl-D-mannosamine [periplasm] | several | - | - | -
ADEtex: Adenine transport via diffusion (extracellular to periplasm) | Adenine [extracellular space] ⇌ Adenine [periplasm] | several | - | - | -
ALAtex: L-alanine transport via diffusion (extracellular to periplasm) | L-Alanine [extracellular space] ⇌ L-Alanine [periplasm] | several | - | - | -
ANHGMtex: GlcNAc-anhMurNAc transport via diffusion (extracellular to periplasm) | N-Acetyl-D-glucosamine(anhydrous)N-Acetylmuramic acid [extracellular space] ⇌ N-Acetyl-D-glucosamine(anhydrous)N-Acetylmuramic acid [periplasm] | several | - | - | -
ARBTtex: Arbutin transport via diffusion (extracellular to periplasm) | Arbutin [extracellular space] → Arbutin [periplasm] | several | - | - | -
ARGtex: L-arginine transport via diffusion (extracellular to periplasm) | L-Arginine [extracellular space] ⇌ L-Arginine [periplasm] | several | - | - | -
BALAtex: Beta-alanine transport via diffusion (extracellular to periplasm) | Beta-Alanine [extracellular space] ⇌ Beta-Alanine [periplasm] | several | - | - | -
BUTtex: Butyrate transport via diffusion (extracellular to periplasm) | Butyrate (n-C4:0) [extracellular space] ⇌ Butyrate (n-C4:0) [periplasm] | several | - | - | -
CA2tex: Calcium (Ca+2) transport via diffusion (extracellular to periplasm) | Calcium [extracellular space] ⇌ Calcium [periplasm] | several | 3.6.3.8 | - | -
CD2tex: Cadmium (Cd+2) transport via diffusion (extracellular to periplasm) | Cadmium [extracellular space] ⇌ Cadmium [periplasm] | several | - | - | -
CHLtex: Choline transport via diffusion (extracellular to periplasm) | Choline [extracellular space] ⇌ Choline [periplasm] | several | - | - | -
CHTBStex: Chitobiose transport via diffusion (extracellular to periplasm) | N,N'-diacetylchitobiose [extracellular space] ⇌ N,N'-diacetylchitobiose [periplasm] | several | - | - | -
CO2tex: CO2 transport via diffusion (extracellular to periplasm) | CO2 [extracellular space] ⇌ CO2 [periplasm] | several | - | none (spontaneous) | -
CYTDtex: Cytidine transport via diffusion (extracellular to periplasm) | Cytidine [extracellular space] ⇌ Cytidine [periplasm] | several | - | - | -
DSERtex: D-serine transport via diffusion (extracellular to periplasm) | D-Serine [extracellular space] ⇌ D-Serine [periplasm] | several | - | - | -
FOAMtex: Formamide transport via diffusion extracellular to periplasm | Formamide [extracellular space] ⇌ Formamide [periplasm] | several | - | - | -
FRUtex: D-fructose transport via diffusion (extracellular to periplasm) | D-Fructose [extracellular space] ⇌ D-Fructose [periplasm] | several | - | - | -
GALtex: D-galactose transport via diffusion (extracellular to periplasm) | D-Galactose [extracellular space] ⇌ D-Galactose [periplasm] | several | - | - | -
GAMtex: D-glucosamine transport via diffusion (extracellular to periplasm) | D-Glucosamine [extracellular space] ⇌ D-Glucosamine [periplasm] | several | - | - | -
GLNtex: L-glutamine transport via diffusion (extracellular to periplasm) | L-Glutamine [extracellular space] ⇌ L-Glutamine [periplasm] | several | - | - | -
GLYBtex: Glycine betaine transport via diffusion (extracellular to periplasm) | Glycine betaine [extracellular space] ⇌ Glycine betaine [periplasm] | several | - | - | -
GLYtex: Glycine transport via diffusion (extracellular to periplasm) | Glycine [extracellular space] ⇌ Glycine [periplasm] | several | - | - | -
GSNtex: Guanosine transport via diffusion (extracellular to periplasm) | Guanosine [extracellular space] ⇌ Guanosine [periplasm] | several | - | - | -
H2Otex: H2O transport via diffusion (extracellular to periplasm) | H2O [extracellular space] ⇌ H2O [periplasm] | several | - | none (spontaneous) | -
HIStex: L-histidine transport via diffusion (extracellular to periplasm) | L-Histidine [extracellular space] ⇌ L-Histidine [periplasm] | several | - | - | -
ILEtex: L-isoleucine transport via diffusion (extracellular to periplasm) | L-Isoleucine [extracellular space] ⇌ L-Isoleucine [periplasm] | several | - | - | -
LYStex: L-lysine transport via diffusion (extracellular to periplasm) | L-Lysine [extracellular space] ⇌ L-Lysine [periplasm] | several | - | - | -
MALDtex: D-Malate transport via diffusion (extracellular to periplasm) | D-Malate [extracellular space] ⇌ D-Malate [periplasm] | several | - | - | -
MALtex: Malate transport via diffusion (extracellular to periplasm) | L-Malate [extracellular space] ⇌ L-Malate [periplasm] | several | - | - | -
MANtex: D-mannose transport via diffusion (extracellular to periplasm) | D-Mannose [extracellular space] ⇌ D-Mannose [periplasm] | several | - | - | -
MEOHtex: Methanol transport via diffusion (extracellular to periplasm) | Methanol [extracellular space] ⇌ Methanol [periplasm] | several | - | none (spontaneous) | -
METtex: L-methionine transport via diffusion (extracellular to periplasm) | L-Methionine [extracellular space] ⇌ L-Methionine [periplasm] | several | - | - | -
MG2tex: Magnesium (Mg+2) transport via diffusion (extracellular to periplasm) | Magnesium [extracellular space] ⇌ Magnesium [periplasm] | several | - | - | -
MMETtex: S-methyl-L-methionine transport via diffusion (extracellular to periplasm) | S-Methyl-L-methionine [extracellular space] ⇌ S-Methyl-L-methionine [periplasm] | several | - | - | -
MNtex: Manganese (Mn+2) transport via diffusion (extracellular to periplasm) | Manganese [extracellular space] ⇌ Manganese [periplasm] | several | - | - | -
NH4tex: Ammonia transport via diffusion (extracellular to periplasm) | Ammonium [extracellular space] ⇌ Ammonium [periplasm] | several | - | none (spontaneous) | -
O2tex: Oxygen transport via diffusion (extracellular to periplasm) | O2 [extracellular space] ⇌ O2 [periplasm] | several | - | none (spontaneous) | -
ORNtex: Ornithine transport via diffusion (extracellular to periplasm) | Ornithine [extracellular space] ⇌ Ornithine [periplasm] | several | - | - | -
PACALDtex: Phenethylacetaldehyde transport via diffusion (extracellular to periplasm) | Phenylacetaldehyde [extracellular space] ⇌ Phenylacetaldehyde [periplasm] | several | - | - | -
PEAMNtex: Phenethylamine transport via diffusion (extracellular to periplasm) | Phenethylamine [extracellular space] ⇌ Phenethylamine [periplasm] | several | - | - | -
PHEtex: L-phenylalanine transport via diffusion (extracellular to periplasm) | L-Phenylalanine [extracellular space] ⇌ L-Phenylalanine [periplasm] | several | - | - | -
PTRCtex: Putrescine transport via diffusion (extracellular to periplasm) | Putrescine [extracellular space] ⇌ Putrescine [periplasm] | several | - | - | -
RIBtex: Ribose transport via diffusion (extracellular to periplasm) | D-Ribose [extracellular space] ⇌ D-Ribose [periplasm] | several | - | - | -
SERtex: L-serine transport via diffusion (extracellular to periplasm) | L-Serine [extracellular space] ⇌ L-Serine [periplasm] | several | - | - | -
SO3tex: Sulfite transport via diffusion (extracellular to periplasm) | Sulfite [extracellular space] ⇌ Sulfite [periplasm] | several | - | - | -
SO4tex: Sulfate transport via diffusion (extracellular to periplasm) | Sulfate [extracellular space] ⇌ Sulfate [periplasm] | several | - | k141_35_325 | -
SUCRtex: Sucrose transport transport via diffusion (extracellular to periplasm) | Sucrose [extracellular space] ⇌ Sucrose [periplasm] | several | - | - | -
TAGtex: D Tagatose transport via diffusion extracellular to periplasm | D-Tagatose [extracellular space] ⇌ D-Tagatose [periplasm] | several | - | - | -
TETtex: Tetrathionate transport via diffusion extracellular to periplasm | Tetrathionate [extracellular space] ⇌ Tetrathionate [periplasm] | several | - | - | -
THRtex: L-threonine transport via diffusion (extracellular to periplasm) | L-Threonine [extracellular space] ⇌ L-Threonine [periplasm] | several | - | - | -
TREtex: Trehalose transport via diffusion (extracellular to periplasm) | Trehalose [extracellular space] ⇌ Trehalose [periplasm] | several | - | - | -
TRPtex: L-tryptophan transport via diffusion (extracellular to periplasm) | L-Tryptophan [extracellular space] ⇌ L-Tryptophan [periplasm] | several | - | - | -
TYRtex: L-tyrosine transport via diffusion (extracellular to periplasm) | L-Tyrosine [extracellular space] ⇌ L-Tyrosine [periplasm] | several | - | - | -
UACGAMtex: UDP-N-acetyl-D-glucosamine transport via diffusion (extracellular to periplasm) | UDP-N-acetyl-D-glucosamine [extracellular space] ⇌ UDP-N-acetyl-D-glucosamine [periplasm] | several | - | - | -
URATEtex: Uric acid transport | Urate [extracellular space] ⇌ Urate [periplasm] | several | - | - | -
URAtex: Uracil transport via diffusion (extracellular to periplasm) | Uracil [extracellular space] ⇌ Uracil [periplasm] | several | - | - | -
UREAtex: Urea transport via diffusion (extracellular to periplasm) | Urea [extracellular space] ⇌ Urea [periplasm] | several | - | - | -
VALtex: L-valine transport via diffusion (extracellular to periplasm) | L-Valine [extracellular space] ⇌ L-Valine [periplasm] | several | - | - | -
XANtex: Xanthine transport via diffusion (extracellular to periplasm) | Xanthine [extracellular space] ⇌ Xanthine [periplasm] | several | - | - | -